One subsystem of SRR9205603.asm1 (Gibbons-Lab/2021_microbiome_course_data), a genome-scale metabolic model of an organism or community that the file does not name: 5 reactions and 4 genes.
The model file names no subsystems; reactions are grouped by the subsystem or pathway that their identifiers have in BiGG, VMH, KEGG or MetaCyc, so a group may be only a fragment of its pathway.

reaction | equation | compartment | EC | gene rule | PMID
CT6PT | CTP + D-Tagatose 6-phosphate -> CDP + H+ + D-Tagatose 1,6-biphosphate | cytosol | - | k141_110_1 | -
Aldose 1-epimerase (galactose) | Beta D-Galactose -> D-Galactose | cytosol | 5.1.3.3 | k141_59_73 or k141_88_21 | -
Galactose 1 phosphate uridylyltransferase | Alpha-D-Galactose 1-phosphate + H+ + UTP <-> Diphosphate + UDPgalactose | cytosol | 2.7.7.10, 2.7.7.64 | - | -
Raffinose galactohydrolase | H2O + Raffinose -> D-Galactose + Sucrose | cytosol | 3.2.1.22 | k141_137_31 | -
UT6PT | D-Tagatose 6-phosphate + UTP -> H+ + D-Tagatose 1,6-biphosphate + UDP | cytosol | - | k141_110_1 | -

Subsystem: Galactose metabolism